# Taurine and hypotaurine metabolism - Bifidobacterium adolescentis BBMN23
KEGG pathway bado00430
Organism: Bifidobacterium adolescentis BBMN23 (Prokaryotes > Bacteria > Actinomycetota > Bifidobacterium)
The steps and any description are KEGG's general ones. This genome's genes are matched to them by orthology.
Only part of this genome's gene assignments is listed here.
Class: Metabolism > Metabolism of other amino acids

Phosphate acetyltransferase-acetate kinase pathway, acetyl-CoA => acetate (module M00579, complete in this genome)
1) Acetyl-CoA <=> Acetyl phosphate. Acetyl-CoA + Orthophosphate <=> CoA + Acetyl phosphate (R00230, EC 2.3.1.8). Catalysed by phosphate acetyltransferase: BBMN23_0807.
2) Acetyl phosphate <=> Acetate. ATP + Acetate <=> ADP + Acetyl phosphate (R00315, EC 2.7.2.1). Catalysed by acetate kinase: BBMN23_0808.

Further reactions
* L-Cysteate => Taurine. L-Cysteate <=> Taurine + CO2 (R01682, EC 4.1.1.15). Catalysed by glutamate decarboxylase: BBMN23_1411.
* 3-Sulfino-L-alanine => Hypotaurine. 3-Sulfino-L-alanine <=> Hypotaurine + CO2 (R02466, EC 4.1.1.15). Catalysed by glutamate decarboxylase: BBMN23_1411.

Modules complete in this genome
* Phosphate acetyltransferase-acetate kinase pathway, acetyl-CoA => acetate (M00579)
